guanosine nucleotides degradation I in an organism or community that the file does not name
Subsystem of C_symbiosum (DriesClose/Validation-PaRMMoSaHN), a genome-scale metabolic model of an organism or community that the file does not name. It holds 28 reactions and 7 genes.

- H2O + AMP -> Phosphate + Adenosine in the cytosol. Adenosine 5'-monophosphate phosphohydrolase (EC 3.1.3.5), encoded by NOEMGP_10495 or NOEMGP_15690.
- H2O + Adenosine -> Adenine + D-Ribose in the cytosol. Adenosine ribohydrolase (EC 3.2.2.1), encoded by NOEMGP_18195 or NOEMGP_19175.
- H2O + Xanthosine <-> D-Ribose + XAN in the cytosol. Xanthosine ribohydrolase (EC 3.2.2.1), encoded by NOEMGP_18195 or NOEMGP_19175.
- H2O + Nebularine <-> D-Ribose + Purine in the cytosol. N-D-ribosylpurine ribohydrolase (EC 3.2.2.1), encoded by NOEMGP_18195 or NOEMGP_19175.
- H2O + Nebularine <-> Purine + beta-D-Ribofuranose in the cytosol. N-D-ribosylpurine ribohydrolase (EC 3.2.2.1), encoded by NOEMGP_18195 or NOEMGP_19175.
- H2O + Adenosine <-> Adenine + beta-D-Ribofuranose in the cytosol. Adenosine ribohydrolase (EC 3.2.2.1), encoded by NOEMGP_18195 or NOEMGP_19175.
- H2O + Guanosine <-> Guanine + beta-D-Ribofuranose in the cytosol. Guanosine ribohydrolase (EC 3.2.2.1), encoded by NOEMGP_18195 or NOEMGP_19175.
- H2O + Inosine <-> HYXN + beta-D-Ribofuranose in the cytosol. Inosine ribohydrolase (EC 3.2.2.1), encoded by NOEMGP_18195 or NOEMGP_19175.
- H2O + NAD + HYXN <-> H+ + NADH + XAN in the cytosol. hypoxanthine:NAD+ oxidoreductase (EC 1.17.1.4), encoded by NOEMGP_00290 or NOEMGP_00735 or NOEMGP_00745.
- H2O + Xanthosine <-> XAN + beta-D-Ribofuranose in the cytosol. Xanthosine ribohydrolase (EC 3.2.2.1), encoded by NOEMGP_18195 or NOEMGP_19175.
- H2O + CMP -> Phosphate + Cytidine in the cytosol. Cytidine-5'-monophosphate phosphohydrolase (EC 3.1.3.5), encoded by NOEMGP_10495 or NOEMGP_15690.
- H2O + UMP -> Phosphate + Uridine in the cytosol. Uridine 5'-monophosphate phosphohydrolase (EC 3.1.3.5), encoded by NOEMGP_10495 or NOEMGP_15690.
- H2O + IMP -> Phosphate + Inosine in the cytosol. Inosine 5'-monophosphate phosphohydrolase (EC 3.1.3.5), encoded by NOEMGP_10495 or NOEMGP_15690.
- H2O + Inosine -> D-Ribose + HYXN in the cytosol. Inosine ribohydrolase (EC 3.2.2.1), encoded by NOEMGP_18195 or NOEMGP_19175.
- H2O + GMP -> Phosphate + Guanosine in the cytosol. Guanosine 5'-monophosphate phosphohydrolase (EC 3.1.3.5), encoded by NOEMGP_10495 or NOEMGP_15690.
- H2O + Guanosine -> D-Ribose + Guanine in the cytosol. Guanosine ribohydrolase (EC 3.2.2.1), encoded by NOEMGP_18195 or NOEMGP_19175.
- H2O + dTMP -> Phosphate + Thymidine in the cytosol. Thymidylate 5'-phosphohydrolase (EC 3.1.3.5), encoded by NOEMGP_10495 or NOEMGP_15690.
- H2O + dCMP -> Phosphate + Deoxycytidine in the cytosol. 2'-Deoxycytidine 5'-monophosphate phosphohydrolase (EC 3.1.3.5), encoded by NOEMGP_10495 or NOEMGP_15690.
- H2O + dGMP -> Phosphate + Deoxyguanosine in the cytosol. 2'-Deoxyguanosine 5'-monophosphate phosphohydrolase (EC 3.1.3.5), encoded by NOEMGP_10495 or NOEMGP_15690.
- H2O + dAMP -> Phosphate + Deoxyadenosine in the cytosol. 2'-Deoxyadenosine 5'-monophosphate phosphohydrolase (EC 3.1.3.5), encoded by NOEMGP_10495 or NOEMGP_15690.
- H2O + dUMP -> Phosphate + Deoxyuridine in the cytosol. 2'-Deoxyuridine 5'-monophosphate phosphohydrolase (EC 3.1.3.5), encoded by NOEMGP_10495 or NOEMGP_15690.
- H2O + Nicotinamide ribonucleotide -> Phosphate + N-Ribosylnicotinamide in the cytosol. Nicotinamide ribonucleotide phosphohydrolase (EC 3.1.3.5), encoded by NOEMGP_10495 or NOEMGP_15690.
- H2O + N-Ribosylnicotinamide -> H+ + D-Ribose + Nicotinamide in the cytosol. N-Ribosylnicotinamide ribohydrolase (EC 3.2.2.1), encoded by NOEMGP_18195 or NOEMGP_19175.
- H2O + N-Ribosylnicotinamide -> H+ + Nicotinamide + beta-D-Ribofuranose in the cytosol. N-ribosylnicotinamide ribohydrolase (EC 3.2.2.1), encoded by NOEMGP_18195 or NOEMGP_19175.
- H2O + XMP -> Phosphate + Xanthosine in the cytosol. Xanthosine 5'-phosphate phosphohydrolase (EC 3.1.3.5), encoded by NOEMGP_10495 or NOEMGP_15690.
- H2O + Nicotinate ribonucleotide -> Phosphate + Nicotinate D-ribonucleoside in the cytosol. Nicotinate D-ribonucleotide phosphohydrolase (EC 3.1.3.5), encoded by NOEMGP_10495 or NOEMGP_15690.
- H2O + 5'-Ribonucleotide -> Phosphate + H+ + Ribonucleoside in the cytosol. 5'-ribonucleotide phosphohydrolase (EC 3.1.3.5), encoded by NOEMGP_10495 or NOEMGP_15690.
- H2O + dIMP -> Phosphate + Deoxyinosine in the cytosol. 5'-nucleotidase (dIMP) (EC 3.1.3.5), encoded by NOEMGP_10495 or NOEMGP_15690.

Genes: NOEMGP_10495, NOEMGP_15690, NOEMGP_18195, NOEMGP_19175, NOEMGP_00290, NOEMGP_00735, NOEMGP_00745